Nucleotide metabolism - Mycobacterium tuberculosis BT2
KEGG pathway mtuu01232
Organism: Mycobacterium tuberculosis BT2 (Prokaryotes > Bacteria > Actinomycetota > Mycobacterium)
Genes are placed on KEGG's reference pathway by orthology. The organism may not use every step.
Class: Pathway map

[Deoxyribonucleotide biosynthesis, ADP/GDP/CDP/UDP => dATP/dGTP/dCTP/dUTP (module M00053, complete in this genome)]
(1) ADP => dADP. dADP + Thioredoxin disulfide + H2O <=> Thioredoxin + ADP (R02017, EC 1.17.4.1). Catalysed by ribonucleoside-diphosphate reductase alpha chain: HKBT2_0594, nrdE (HKBT2_3211); ribonucleoside-diphosphate reductase beta chain: nrdB (HKBT2_0249), nrdF1 (HKBT2_2084), nrdF2 (HKBT2_3208).
(2) dADP <=> dATP. ATP + dADP <=> ADP + dATP (R01137, EC 2.7.4.6). Catalysed by nucleoside-diphosphate kinase: ndk (HKBT2_2587).
(3) New starting compound: GDP => dGDP. dGDP + Thioredoxin disulfide + H2O <=> GDP + Thioredoxin (R02019, EC 1.17.4.1). Catalysed by ribonucleoside-diphosphate reductase alpha chain: HKBT2_0594, nrdE; ribonucleoside-diphosphate reductase beta chain: nrdB, nrdF1, nrdF2.
(4) dGDP <=> dGTP. ATP + dGDP <=> ADP + dGTP (R01857, EC 2.7.4.6). Catalysed by nucleoside-diphosphate kinase: ndk.
(5) New starting compound: CDP => dCDP. dCDP + Thioredoxin disulfide + H2O <=> Thioredoxin + CDP (R02024, EC 1.17.4.1). Catalysed by ribonucleoside-diphosphate reductase alpha chain: HKBT2_0594, nrdE; ribonucleoside-diphosphate reductase beta chain: nrdB, nrdF1, nrdF2.
(6) dCDP <=> dCTP. ATP + dCDP <=> ADP + dCTP (R02326, EC 2.7.4.6). Catalysed by nucleoside-diphosphate kinase: ndk.
(7) New starting compound: UDP <=> dUDP. dUDP + Thioredoxin disulfide + H2O <=> Thioredoxin + UDP (R02018, EC 1.17.4.1). Catalysed by ribonucleoside-diphosphate reductase alpha chain: HKBT2_0594, nrdE; ribonucleoside-diphosphate reductase beta chain: nrdB, nrdF1, nrdF2.
(8) dUDP <=> dUTP. ATP + dUDP <=> ADP + dUTP (R02331, EC 2.7.4.6). Catalysed by nucleoside-diphosphate kinase: ndk.

[Pyrimidine deoxyribonucleotide biosynthesis, UDP => dTTP (module M00938, complete in this genome)]
(1) UDP <=> dUDP. Reaction R02018 (HKBT2_0594, nrdE, nrdB, nrdF1, nrdF2), as in step 7 of module M00053.
(2) dUDP <=> dUTP. Reaction R02331 (ndk), as in step 8 of module M00053.
(3) dUTP => dUMP. dUTP + H2O <=> dUMP + Diphosphate (R02100, EC 3.6.1.23). Catalysed by dUTP diphosphatase: dut (HKBT2_2843).
(4) dUMP => dTMP. dUMP + 5,10-Methylenetetrahydrofolate <=> Dihydrofolate + dTMP (R02101, EC 2.1.1.45). Catalysed by thymidylate synthase: thyA (HKBT2_2911). Alternatively: 5,10-Methylenetetrahydrofolate + dUMP + NADPH + H+ <=> Tetrahydrofolate + dTMP + NADP+ (R06613, EC 2.1.1.148). Catalysed by thymidylate synthase (FAD): thyX (HKBT2_2901).
(5) dTMP => dTDP. ATP + dTMP <=> ADP + dTDP (R02094, EC 2.7.4.9). Catalysed by dTMP kinase: tmk (HKBT2_3430).
(6) dTDP <=> dTTP. ATP + dTDP <=> ADP + dTTP (R02093, EC 2.7.4.6). Catalysed by nucleoside-diphosphate kinase: ndk.

[Guanine ribonucleotide biosynthesis, IMP => GDP,GTP (module M00050, complete in this genome)]
(1) IMP => Xanthosine 5'-phosphate. IMP + NAD+ + H2O <=> Xanthosine 5'-phosphate + NADH + H+ (R01130, EC 1.1.1.205). Catalysed by IMP dehydrogenase: guaB3 (HKBT2_3608), guaB2 (HKBT2_3609).
(2) Xanthosine 5'-phosphate => GMP. ATP + Xanthosine 5'-phosphate + Ammonia <=> AMP + Diphosphate + GMP (R01230, EC 6.3.5.2). Catalysed by GMP synthase (glutamine-hydrolysing): guaA (HKBT2_3594). Alternatively: ATP + Xanthosine 5'-phosphate + L-Glutamine + H2O <=> AMP + Diphosphate + GMP + L-Glutamate (R01231, EC 6.3.5.2). Catalysed by GMP synthase (glutamine-hydrolysing): guaA.
(3) GMP <=> GDP. ATP + GMP <=> ADP + GDP (R00332, EC 2.7.4.8). Catalysed by guanylate kinase: gmk (HKBT2_1486).
(4) GDP <=> GTP. ATP + GDP <=> ADP + GTP (R00330, EC 2.7.4.6). Catalysed by nucleoside-diphosphate kinase: ndk.

[Pyrimidine ribonucleotide biosynthesis, UMP => UDP/UTP,CDP/CTP (module M00052, complete in this genome)]
(1) UMP <=> UDP. ATP + UMP <=> ADP + UDP (R00158, EC 2.7.4.22). Catalysed by uridylate kinase: pyrH (HKBT2_3033).
(2) UDP <=> UTP. ATP + UDP <=> ADP + UTP (R00156, EC 2.7.4.6). Catalysed by nucleoside-diphosphate kinase: ndk.
(3) UTP => CTP. ATP + UTP + Ammonia <=> ADP + Orthophosphate + CTP (R00571, EC 6.3.4.2). Catalysed by CTP synthase: pyrG (HKBT2_1797). Alternatively: ATP + UTP + L-Glutamine + H2O <=> ADP + Orthophosphate + CTP + L-Glutamate (R00573, EC 6.3.4.2). Catalysed by CTP synthase: pyrG.
(4) CTP <=> CDP. ATP + CDP <=> ADP + CTP (R00570, EC 2.7.4.6). Catalysed by nucleoside-diphosphate kinase: ndk.

[Adenine ribonucleotide biosynthesis, IMP => ADP,ATP (module M00049, complete in this genome)]
(1) IMP => N6-(1,2-Dicarboxyethyl)-AMP. GTP + IMP + L-Aspartate <=> GDP + Orthophosphate + N6-(1,2-Dicarboxyethyl)-AMP (R01135, EC 6.3.4.4). Catalysed by adenylosuccinate synthase: purA (HKBT2_0373).
(2) N6-(1,2-Dicarboxyethyl)-AMP => AMP. N6-(1,2-Dicarboxyethyl)-AMP <=> Fumarate + AMP (R01083, EC 4.3.2.2). Catalysed by adenylosuccinate lyase: purB (HKBT2_0817).
(3) AMP <=> ADP. ATP + AMP <=> 2 ADP (R00127, EC 2.7.4.3). Catalysed by adenylate kinase: adk (HKBT2_0770).
(4) ADP <=> ATP. ATP + NDP <=> ADP + Nucleoside triphosphate (R00331, EC 2.7.4.6). Catalysed by nucleoside-diphosphate kinase: ndk.

[Further reactions]
  Adenosine => Inosine. Adenosine + H2O <=> Inosine + Ammonia (R01560, EC 3.5.4.4). Catalysed by adenosine deaminase: add (HKBT2_3500); purine-nucleoside/S-methyl-5'-thioadenosine phosphorylase / adenosine deaminase: yfiH (HKBT2_2271).
  Inosine <=> Hypoxanthine. Inosine + Orthophosphate <=> Hypoxanthine + alpha-D-Ribose 1-phosphate (R01863, EC 2.4.2.1). Catalysed by purine-nucleoside phosphorylase: deoD (HKBT2_3492); purine-nucleoside/S-methyl-5'-thioadenosine phosphorylase / adenosine deaminase: yfiH.
  Guanosine <=> Guanine. Guanosine + Orthophosphate <=> Guanine + alpha-D-Ribose 1-phosphate (R02147, EC 2.4.2.1). Catalysed by purine-nucleoside phosphorylase: deoD; purine-nucleoside/S-methyl-5'-thioadenosine phosphorylase / adenosine deaminase: yfiH.
  Adenine <=> AMP. AMP + Diphosphate <=> Adenine + 5-Phospho-alpha-D-ribose 1-diphosphate (R00190, EC 2.4.2.7). Catalysed by adenine phosphoribosyltransferase: apt (HKBT2_2729).
  Hypoxanthine => IMP. IMP + Diphosphate <=> Hypoxanthine + 5-Phospho-alpha-D-ribose 1-diphosphate (R01132, EC 2.4.2.8). Catalysed by hypoxanthine phosphoribosyltransferase: hpt (HKBT2_3833).
  GMP => IMP. IMP + Ammonia + NADP+ <=> GMP + NADPH + H+ (R01134, EC 1.7.1.7). Catalysed by GMP reductase: guaB1 (HKBT2_1940).
  dGTP => Deoxyguanosine. dGTP + H2O <=> Deoxyguanosine + Triphosphate (R01856, EC 3.1.5.1). Catalysed by dGTPase: dgt (HKBT2_2475).
  Deoxyguanosine <=> Guanine. Deoxyguanosine + Orthophosphate <=> Guanine + 2-Deoxy-D-ribose 1-phosphate (R01969, EC 2.4.2.1). Catalysed by purine-nucleoside phosphorylase: deoD.
  Guanine => GMP. GMP + Diphosphate <=> Guanine + 5-Phospho-alpha-D-ribose 1-diphosphate (R01229, EC 2.4.2.8). Catalysed by hypoxanthine phosphoribosyltransferase: hpt.
  dGMP <=> dGDP. ATP + dGMP <=> ADP + dGDP (R02090, EC 2.7.4.8). Catalysed by guanylate kinase: gmk.
  Uracil => UMP. UMP + Diphosphate <=> Uracil + 5-Phospho-alpha-D-ribose 1-diphosphate (R00966, EC 2.4.2.9). Catalysed by uracil phosphoribosyltransferase: upp (HKBT2_3494); pyrimidine operon attenuation protein / uracil phosphoribosyltransferase: pyrR (HKBT2_1474).
  CMP <=> CDP. ATP + CMP <=> ADP + CDP (R00512, EC 2.7.4.25). Catalysed by CMP/dCMP kinase: cmk (HKBT2_1812).
  Cytidine => Uridine. Cytidine + H2O <=> Uridine + Ammonia (R01878, EC 3.5.4.5). Catalysed by cytidine deaminase: cdd (HKBT2_3502).
  dUMP => dUDP. ATP + dUMP <=> ADP + dUDP (R02098, EC 2.7.4.9). Catalysed by dTMP kinase: tmk.
  dCMP <=> dCDP. ATP + dCMP <=> ADP + dCDP (R01665, EC 2.7.4.25). Catalysed by CMP/dCMP kinase: cmk.
  Deoxycytidine => Deoxyuridine. Deoxycytidine + H2O <=> Deoxyuridine + Ammonia (R02485, EC 3.5.4.5). Catalysed by cytidine deaminase: cdd.
  dCTP => dUTP. dCTP + H2O <=> dUTP + Ammonia (R02325, EC 3.5.4.13). Catalysed by dCTP deaminase: dcd (HKBT2_0338).
  Thymidine <=> Thymine. Thymidine + Orthophosphate <=> Thymine + 2-Deoxy-D-ribose 1-phosphate (R01570, EC 2.4.2.4). Catalysed by thymidine phosphorylase: deoA (HKBT2_3501).
  dTTP => dTMP. dTTP + H2O <=> dTMP + Diphosphate (R11323, EC 3.6.1.9, 3.6.1.-). Catalysed by nucleoside triphosphate diphosphatase: mazG (HKBT2_1078); nucleoside triphosphate pyrophosphatase: maf (HKBT2_3467).
  Inosine => Hypoxanthine. Inosine + H2O <=> Hypoxanthine + D-Ribose (R01770, EC 3.2.2.1). Catalysed by purine nucleosidase: iunH (HKBT2_3590).
  Adenosine <=> AMP. ATP + Adenosine <=> ADP + AMP (R00185, EC 2.7.1.20). Catalysed by adenosine kinase: cbhK (HKBT2_2324).
  Adenosine => Adenine. Adenosine + H2O <=> Adenine + D-Ribose (R01245, EC 3.2.2.1). Catalysed by purine nucleosidase: iunH.
  Adenosine <=> Adenine. Adenosine + Orthophosphate <=> Adenine + alpha-D-Ribose 1-phosphate (R01561, EC 2.4.2.1). Catalysed by purine-nucleoside phosphorylase: deoD; purine-nucleoside/S-methyl-5'-thioadenosine phosphorylase / adenosine deaminase: yfiH.
  Xanthine => Xanthosine 5'-phosphate. Xanthosine 5'-phosphate + Diphosphate <=> Xanthine + 5-Phospho-alpha-D-ribose 1-diphosphate (R02142, EC 2.4.2.8). Catalysed by hypoxanthine phosphoribosyltransferase: hpt.
  Xanthosine => Xanthine. Xanthosine + H2O <=> Xanthine + D-Ribose (R02143, EC 3.2.2.1). Catalysed by purine nucleosidase: iunH.
  Xanthosine <=> Xanthine. Xanthosine + Orthophosphate <=> Xanthine + alpha-D-Ribose 1-phosphate (R02297, EC 2.4.2.1). Catalysed by purine-nucleoside phosphorylase: deoD.
  ATP => AMP. ATP + H2O <=> AMP + Diphosphate (R00087, EC 3.6.1.9). Catalysed by nucleoside triphosphate diphosphatase: mazG.
  GTP => GMP. GTP + H2O <=> GMP + Diphosphate (R00426, EC 3.6.1.9). Catalysed by nucleoside triphosphate diphosphatase: mazG.
  UTP => UMP. UTP + H2O <=> UMP + Diphosphate (R00662, EC 3.6.1.9, 3.6.1.-). Catalysed by nucleoside triphosphate diphosphatase: mazG; nucleoside triphosphate pyrophosphatase: maf.
  CTP => CMP. CTP + H2O <=> CMP + Diphosphate (R00515, EC 3.6.1.9, 3.6.1.-). Catalysed by nucleoside triphosphate diphosphatase: mazG; nucleoside triphosphate pyrophosphatase: maf.
  Guanosine => Guanine. Guanosine + H2O <=> Guanine + D-Ribose (R01677, EC 3.2.2.1). Catalysed by purine nucleosidase: iunH.
  XTP => Xanthosine 5'-phosphate. XTP + H2O <=> Xanthosine 5'-phosphate + Diphosphate (R02720, EC 3.6.1.66). Catalysed by XTP/dITP diphosphohydrolase: HKBT2_1431.
  dIDP <=> dITP. ATP + dIDP <=> ADP + dITP (R03530, EC 2.7.4.6). Catalysed by nucleoside-diphosphate kinase: ndk.
  dITP => 2'-Deoxyinosine 5'-phosphate. dITP + H2O <=> 2'-Deoxyinosine 5'-phosphate + Diphosphate (R03531, EC 3.6.1.66). Catalysed by XTP/dITP diphosphohydrolase: HKBT2_1431.
  Deoxyinosine <=> Hypoxanthine. Deoxyinosine + Orthophosphate <=> Hypoxanthine + 2-Deoxy-D-ribose 1-phosphate (R02748, EC 2.4.2.1). Catalysed by purine-nucleoside phosphorylase: deoD.
  IDP <=> ITP. ATP + IDP <=> ADP + ITP (R00722, EC 2.7.4.6). Catalysed by nucleoside-diphosphate kinase: ndk.
  dAMP <=> dADP. ATP + dAMP <=> ADP + dADP (R01547, EC 2.7.4.3). Catalysed by adenylate kinase: adk.
  Deoxyadenosine => Deoxyinosine. Deoxyadenosine + H2O <=> Deoxyinosine + Ammonia (R02556, EC 3.5.4.4). Catalysed by adenosine deaminase: add.
  Deoxyadenosine <=> Adenine. Deoxyadenosine + Orthophosphate <=> Adenine + 2-Deoxy-D-ribose 1-phosphate (R02557, EC 2.4.2.1). Catalysed by purine-nucleoside phosphorylase: deoD.

[Modules complete in this genome]
  Adenine ribonucleotide biosynthesis, IMP => ADP,ATP (M00049)
  Guanine ribonucleotide biosynthesis, IMP => GDP,GTP (M00050)
  Pyrimidine ribonucleotide biosynthesis, UMP => UDP/UTP,CDP/CTP (M00052)
  Deoxyribonucleotide biosynthesis, ADP/GDP/CDP/UDP => dATP/dGTP/dCTP/dUTP (M00053)
  Pyrimidine deoxyribonucleotide biosynthesis, UDP => dTTP (M00938)
